Ochrobactrum_A_rhizosphaerae_MAG_01_testmultiplegenomes (TheMEMOLab/SalmonMicrobialGenomeAtlas_SMGA): Vitamin B2 metabolism
Organism: an organism or community that the file does not name
9 reactions and 8 genes.

- 2,5-Diamino-6-hydroxy-4-(5-phosphoribosylamino)-pyrimidine + H2O + H+ => 5-Amino-6-(5-phosphoribosylamino)uracil + Ammonium in the cytosol. diaminohydroxyphosphoribosylaminopyrimidine deaminase, encoded by Ochrobactrum_A_rhizosphaerae_MAG_01__testmultiplegenomes.RAST.CDS.3470.
- 5-Amino-6-(5-phosphoribosylamino)uracil + H+ + NADPH => 5-Amino-6-(5-phosphoribitylamino)uracil + NADP+ in the cytosol. 5-amino-6-(5-phosphoribosylamino)uracil reductase (EC 1.1.1.193), encoded by Ochrobactrum_A_rhizosphaerae_MAG_01__testmultiplegenomes.RAST.CDS.3470.
- 4 Fe2+ + 4 H+ + O2 => 4 Fe3+ + 2 H2O in the cytosol. Ferroxidase (EC 1.16.3.1), encoded by Ochrobactrum_A_rhizosphaerae_MAG_01__testmultiplegenomes.RAST.CDS.1369.
- ATP + GTP => AMP + Guanosine 3-diphosphate 5-triphosphate + H+ in the cytosol. GTP diphosphokinase (EC 2.7.6.5), encoded by Ochrobactrum_A_rhizosphaerae_MAG_01__testmultiplegenomes.RAST.CDS.17 or Ochrobactrum_A_rhizosphaerae_MAG_01__testmultiplegenomes.RAST.CDS.662.
- H2O + NMN => phosphate + N-Ribosylnicotinamide in the cytosol. 5-Nucleotidase (dTMP) (EC 3.1.3.35, 3.1.3.5, 3.1.3.89), encoded by Ochrobactrum_A_rhizosphaerae_MAG_01__testmultiplegenomes.RAST.CDS.4093.
- ATP + FMN + H+ => FAD + Diphosphate in the cytosol. FMN Adenylyltransferase (EC 2.7.7.2), encoded by Ochrobactrum_A_rhizosphaerae_MAG_01__testmultiplegenomes.RAST.CDS.1683.
- ATP + Riboflavin => ADP + FMN + H+ in the cytosol. Riboflavin Kinase (EC 2.7.1.26), encoded by Ochrobactrum_A_rhizosphaerae_MAG_01__testmultiplegenomes.RAST.CDS.1683.
- 4-(1-D-Ribitylamino)-5-aminouracil + 3,4-dihydroxy-2-butanone 4-phosphate => 6,7-Dimethyl-8-(1-D-ribityl)lumazine + 2 H2O + phosphate in the cytosol. riboflavin synthase (EC 2.5.1.78, 2.5.1.9), encoded by Ochrobactrum_A_rhizosphaerae_MAG_01__testmultiplegenomes.RAST.CDS.3468.
- 2 6,7-Dimethyl-8-(1-D-ribityl)lumazine => 4-(1-D-Ribitylamino)-5-aminouracil + Riboflavin in the cytosol. riboflavin synthase (EC 2.5.1.9), encoded by Ochrobactrum_A_rhizosphaerae_MAG_01__testmultiplegenomes.RAST.CDS.3469.

Genes: Ochrobactrum_A_rhizosphaerae_MAG_01__testmultiplegenomes.RAST.CDS.3470, Ochrobactrum_A_rhizosphaerae_MAG_01__testmultiplegenomes.RAST.CDS.1369, Ochrobactrum_A_rhizosphaerae_MAG_01__testmultiplegenomes.RAST.CDS.1683, Ochrobactrum_A_rhizosphaerae_MAG_01__testmultiplegenomes.RAST.CDS.17, Ochrobactrum_A_rhizosphaerae_MAG_01__testmultiplegenomes.RAST.CDS.662, Ochrobactrum_A_rhizosphaerae_MAG_01__testmultiplegenomes.RAST.CDS.4093, Ochrobactrum_A_rhizosphaerae_MAG_01__testmultiplegenomes.RAST.CDS.3468, Ochrobactrum_A_rhizosphaerae_MAG_01__testmultiplegenomes.RAST.CDS.3469